One subsystem of Capsella_grandiflora_SEED_model (dengxiao01/model_contorl), a genome-scale metabolic model of Capsella grandiflora: 9 reactions and 8 genes.
The model file names no subsystems; reactions are grouped by the subsystem or pathway that their identifiers have in BiGG, VMH, KEGG or MetaCyc, so a group may be only a fragment of its pathway.

reaction | equation | compartment | EC | gene rule | PMID
ATP:dephospho-CoA 3'-phosphotransferase | ATP + Dephospho-CoA => ADP + CoA + H+ | peroxisome_0 | 2.7.1.24 | Cagra.8316s0001.1 | -
5 10 Methylenetetrahydrofolate 3 methyl 2 oxobutanoate hydroxymethyltransferase | H2O + 3-Methyl-2-oxobutanoate + 5-10-Methylenetetrahydrofolate <=> Tetrahydrofolate + 2-Dehydropantoate | cytosol_0 | 2.1.2.11 | Cagra.0050s0087.1 or Cagra.7623s0005.1 | -
Pantoate NADP plus 2 oxidoreductase | NADP + Pantoate <=> NADPH + H+ + 2-Dehydropantoate | cytosol_0 | 1.1.1.169 | unknown gene | -
5 10 Methylenetetrahydrofolate 3 methyl 2 oxobutanoate hydroxymethyltransferase m0 | H2O + 3-Methyl-2-oxobutanoate + 5-10-Methylenetetrahydrofolate <=> Tetrahydrofolate + 2-Dehydropantoate | mitochondria_0 | 2.1.2.11 | Cagra.0050s0087.1 or Cagra.7623s0005.1 | -
ATP:pantothenate 4'-phosphotransferase | ATP + PAN => ADP + H+ + 4-phosphopantothenate | cytosol_0 | 2.7.1.33 | Cagra.1301s0014.1 or Cagra.2471s0009.1 | -
4 Phosphopantothenate L cysteine ligase | CTP + L-Cysteine + 4-phosphopantothenate => PPi + CMP + 2 H+ + (R)-4'-Phosphopantothenoyl-L-cysteine | cytosol_0 | 6.3.2.5 | Cagra.0568s0143.1 | -
N-[(R)-4'-Phosphopantothenoyl]-L-cysteine carboxy-lyase | H+ + (R)-4'-Phosphopantothenoyl-L-cysteine => CO2 + Phosphopantetheine | cytosol_0 | 4.1.1.36 | Cagra.0456s0006.1 | -
ATP:pantetheine-4'-phosphate adenylyltransferase | ATP + Phosphopantetheine <=> PPi + Dephospho-CoA | cytosol_0 | 2.7.7.3 | Cagra.6054s0005.1 | -
ATP:dephospho-CoA 3'-phosphotransferase | ATP + Dephospho-CoA => ADP + CoA + H+ | cytosol_0 | 2.7.1.24 | Cagra.8316s0001.1 | -

Subsystem: Pantothenate and CoA biosynthesis